Phenylalanine metabolism in Escherichia coli 2845650
Subsystem of AGORA2 Escherichia coli 2845650, a genome-scale metabolic model of Escherichia coli 2845650, version 2.01. It holds 34 reactions and 41 genes.

1. 3-hydroxycinnamate hydroxylase, EC 1.14.13.-
   3-hydroxycinnamic acid + H+ + NADH + O2 => 2,3-dihydroxicinnamic acid + H2O + NAD+  (cytosol)
   Genes: EC2845650_RS02840

2. 2,3-dihydroxycinnamate 1,2-dioxygenase, EC 1.13.11.16
   2,3-dihydroxicinnamic acid + O2 => H+ + 2-hydroxy-6-ketononatrienedioate  (cytosol)
   Genes: EC2845650_RS02845

3. 2-hydroxy-6-ketononotrienedioate hydrolase, EC 3.7.1.14
   H2O + 2-hydroxy-6-ketononatrienedioate => Fumarate + H+ + 2-Oxopent-4-enoate  (cytosol)
   Genes: EC2845650_RS02850

4. 2-oxopent-4-enoate hydratase, EC 4.2.1.80
   H2O + 2-Oxopent-4-enoate => 4-Hydroxy-2-oxopentanoate  (cytosol)
   Genes: WP_000160734.1 or EC2845650_RS02855

5. 4-hydroxy-2-oxopentanoate aldolase, EC 4.1.3.39
   4-Hydroxy-2-oxopentanoate => Acetaldehyde + Pyruvate  (cytosol)
   Genes: (WP_001013510.1 or EC2845650_RS02865) or (EC2845650_RS02865 or WP_001013510.1)

6. 3-(3-hydroxy-phenyl)propionate hydroxylase, EC 1.14.13.-
   3-(3-hydroxy-phenyl)propionate + H+ + NADH + O2 => 3-(2,3-Dihydroxyphenyl)propanoate + H2O + NAD+  (cytosol)
   Genes: EC2845650_RS02840

7. 2,3-dihydroxypheylpropionate 1,2-dioxygenase, EC 1.13.11.16
   3-(2,3-Dihydroxyphenyl)propanoate + O2 => H+ + 2-Hydroxy-6-oxonona-2,4-diene-1,9-dioate  (cytosol)
   Genes: EC2845650_RS02845

8. 2-hydroxy-6-ketonona-2,4-dienedioic acid hydrolase, EC 3.7.1.-
   H2O + 2-Hydroxy-6-oxonona-2,4-diene-1,9-dioate => H+ + 2-Oxopent-4-enoate + Succinate  (cytosol)
   Genes: EC2845650_RS02850

9. Cinnamate dioxygenase, EC 1.14.12.19, 1.14.12.-
   trans-Cinnamate + H+ + NADH + O2 => cis-3-(3-carboxyethenyl)-3,5-cyclohexadiene-1,2-diol + NAD+  (cytosol)
   Genes: EC2845650_RS15720 or EC2845650_RS15725

10. 2,3-dihydroxycinnamate dehydrogenase, EC 1.3.1.87
   cis-3-(3-carboxyethenyl)-3,5-cyclohexadiene-1,2-diol + NAD+ => 2,3-dihydroxicinnamic acid + H+ + NADH  (cytosol)
   Genes: EC2845650_RS15735

11. 3-deoxy-D-arabino-heptulosonate 7-phosphate synthetase, EC 4.1.2.15
   D-Erythrose 4-phosphate + H2O + Phosphoenolpyruvate => 2-Dehydro-3-deoxy-D-arabino-heptonate 7-phosphate + phosphate  (cytosol)
   Genes: unknown gene and (EC2845650_RS16295 or EC2845650_RS05025 or EC2845650_RS11340) and unknown gene

12. 3-dehydroquinate synthase, EC 4.2.3.4
   2-Dehydro-3-deoxy-D-arabino-heptonate 7-phosphate => 3-Dehydroquinate + phosphate  (cytosol)
   Genes: WP_001718961.1 or EC2845650_RS20185

13. 3-dehydroquinate dehydratase, irreversible, EC 4.2.1.10
   3-Dehydroquinate => 3-Dehydroshikimate + H2O  (cytosol)
   Genes: EC2845650_RS11275

14. shikimate dehydrogenase, EC 1.1.1.25
   3-Dehydroshikimate + H+ + NADPH <=> NADP+ + Shikimate  (cytosol)
   Genes: EC2845650_RS16025 or EC2845650_RS11270 or WP_001718691.1 or WP_001718360.1

15. shikimate:NAD+ 3-oxidoreductase
   NAD+ + Shikimate <=> 3-Dehydroshikimate + H+ + NADH  (cytosol)
   Genes: WP_001718360.1

16. shikimate kinase, EC 2.7.1.71
   ATP + Shikimate => ADP + H+ + Shikimate 5-phosphate  (cytosol)
   Genes: 1116125.3.3958_1.peg or 1116125.3.591_3.peg

17. 3-phosphoshikimate 1-carboxyvinyltransferase, EC 2.5.1.19
   Phosphoenolpyruvate + Shikimate 5-phosphate <=> 5-O-(1-Carboxyvinyl)-3-phosphoshikimate + phosphate  (cytosol)
   Genes: 1116125.3.1178.peg

18. chorismate synthase, EC 4.2.3.5
   5-O-(1-Carboxyvinyl)-3-phosphoshikimate => chorismate + phosphate  (cytosol)
   Genes: 1116125.3.2882_9.peg

19. chorismate mutase, EC 5.4.99.5
   chorismate => Prephenate  (cytosol)
   Genes: 1116125.3.3188_10_13.peg or 1116125.3.3189_10_23.peg

20. L-arogenate aminotransferase
   L-Arogenate + 2-Oxoglutarate <=> L-glutamate + Prephenate  (cytosol)
   Genes: WP_001718887.1 or EC2845650_RS18910

21. 3,4-Dihydroxy-L-phenylalanine:2-oxoglutarate aminotransferase
   2 L-dopa + 2 2-Oxoglutarate <=> 2 3-(4-hydroxyphenyl)pyruvate + 2 L-glutamate + O2  (cytosol)
   Genes: WP_001717952.1

22. Phenylalanine Transaminase, EC 2.6.1.1, 2.6.1.42, 2.6.1.5, 2.6.1.57, 2.6.1.58, 2.6.1.9
   2-Oxoglutarate + L-phenylalanine <=> L-glutamate + keto-phenylpyruvate  (cytosol)
   Genes: 1116125.3.1198_21.peg or 1116125.3.1914_21.peg or 1116125.3.2517_20.peg or 1116125.3.4774_16.peg or 1116125.3.5083_21.peg

23. L-arogenate:2-oxoglutarate aminotransferase, EC 2.6.1.57
   L-Arogenate + Oxaloacetate <=> L-aspartate + Prephenate  (cytosol)
   Genes: 1116125.3.1198_21.peg or 1116125.3.1914_21.peg or 1116125.3.2517_20.peg or 1116125.3.4774_16.peg or 1116125.3.5083_21.peg

24. prephenate dehydratase, EC 4.2.1.51
   H+ + Prephenate => CO2 + H2O + keto-phenylpyruvate  (cytosol)
   Genes: 1116125.3.3188_10_13.peg

25. L-quinate:NADP+ 3-oxidoreductase
   NADP+ + Quinate <=> 3-Dehydroquinate + H+ + NADPH  (cytosol)
   Genes: WP_001718360.1

26. Quinate:NAD+ 5-oxidoreductase
   NAD+ + Quinate <=> 3-Dehydroquinate + H+ + NADH  (cytosol)
   Genes: WP_001718360.1

27. Melilotate 3-monooxygenase, EC 1.14.13.4
   H+ + Melilotate + NADH + O2 => 3-(2,3-Dihydroxyphenyl)propanoate + H2O + NAD+  (cytosol)
   Genes: EC2845650_RS02840

28. L-Phenylalanine Carboxy-Lyase, EC 4.1.1.28, 4.1.1.53
   H+ + L-phenylalanine => CO2 + 2-phenylethanamine  (cytosol)
   Genes: WP_001388743.1 or EC2845650_RS23755

29. Phenylpropanoate Dioxygenase, EC 1.14.12.19
   H+ + NADH + O2 + Phenylpropanoate => cis-3-(3-carboxyethyl)-3,5-cyclohexadiene-1,2-diol + NAD+  (cytosol)
   Genes: EC2845650_RS15720 or EC2845650_RS15725 or (EC2845650_RS15740 and EC2845650_RS15730)

30. 2,3-dihydroxyphenylpropionate dehydrogenase, EC 1.3.1.87
   cis-3-(3-carboxyethyl)-3,5-cyclohexadiene-1,2-diol + NAD+ => 3-(2,3-Dihydroxyphenyl)propanoate + H+ + NADH  (cytosol)
   Genes: EC2845650_RS15735

31. Phenylacetaldehyde:NAD+ Oxidoreductase Phenylalanine Metabolism Styrene Degradation, EC 1.2.1.5
   H2O + NAD+ + phenylacetaldehyde => 2 H+ + NADH + phenylacetate  (cytosol)
   Genes: WP_001718230.1 or EC2845650_RS09625

32. Phenylacetate Coenzyme A Ligase, EC 6.2.1.30
   ATP + CoA + phenylacetate => AMP + phenylacetyl-CoA(4-) + Diphosphate  (cytosol)
   Genes: EC2845650_RS09690

33. predicted multicomponent oxygenase/reductase subunit for phenylacetic acid degradation, EC 1.14.13.149
   H2O + O2 + phenylacetyl-CoA(4-) => cis-dihydrodiol derivative of phenylacetyl-CoA  (cytosol)

34. Beta-ketoadipyl-CoA thiolase, EC 2.3.1.16
   CoA + cis-dihydrodiol derivative of phenylacetyl-CoA + H2O => Acetyl-CoA + 3-hydroxyadipyl-CoA  (cytosol)